Lactobacillus acetotolerans strain UBA4970 (Tjmoutinho/Lactobacillus): Drug metabolism - cytochrome P450
Organism: Lactobacillus acetotolerans
3 reactions and 1 gene.
The model file names no subsystems; reactions are grouped by the subsystem or pathway that their identifiers have in BiGG, VMH, KEGG or MetaCyc, so a group may be only a fragment of its pathway.

reaction | equation | compartment | EC | gene rule | PMID
4-hydroxy-5-phenyltetrahydro-1,3-oxazin-2-one:NAD+ oxidoreductase | NAD + 4-Hydroxy-5-phenyltetrahydro-1,3-oxazin-2-one <=> NADH + H+ + 5-Phenyl-1,3-oxazinane-2,4-dione | cytosol | 1.1.1.1 | 1600_._13_._peg_._1052 | -
alcophosphamide:NAD+ oxidoreductase | NADH + H+ + Aldophosphamide <=> NAD + Alcophosphamide | cytosol | 1.1.1.1 | 1600_._13_._peg_._1052 | -
2-phenyl-1,3-propanediol monocarbamate:NAD+ oxidoreductase | NAD + 2-Phenyl-1,3-propanediol monocarbamate <=> NADH + H+ + 3-Carbamoyl-2-phenylpropionaldehyde | cytosol | 1.1.1.1 | 1600_._13_._peg_._1052 | -